A KEGG organism pathway
Organism: Weissella tructae W-1 (Prokaryotes > Bacteria > Bacilli > Weissella)
Genes are placed on KEGG's reference pathway by orthology. The organism may not use every step.
Only part of this genome's gene assignments is listed here.

## Reactions
L-Tyrosine => L-Tyrosyl-tRNA(Tyr). ATP + L-Tyrosine + tRNA(Tyr) <=> AMP + Diphosphate + L-Tyrosyl-tRNA(Tyr) (R02918, EC 6.1.1.1). Catalysed by tyrosyl-tRNA synthetase: KHQ32_00130.
L-Alanine => L-Alanyl-tRNA. ATP + L-Alanine + tRNA(Ala) <=> AMP + Diphosphate + L-Alanyl-tRNA (R03038, EC 6.1.1.7). Catalysed by alanyl-tRNA synthetase: alaS (KHQ32_02285).
L-Arginine => L-Arginyl-tRNA(Arg). ATP + L-Arginine + tRNA(Arg) <=> AMP + Diphosphate + L-Arginyl-tRNA(Arg) (R03646, EC 6.1.1.19). Catalysed by arginyl-tRNA synthetase: KHQ32_04570.
L-Asparagine => L-Asparaginyl-tRNA(Asn). ATP + L-Asparagine + tRNA(Asn) <=> AMP + Diphosphate + L-Asparaginyl-tRNA(Asn) (R03648, EC 6.1.1.22). Catalysed by asparaginyl-tRNA synthetase: asnS (KHQ32_03345).
L-Asparaginyl-tRNA(Asn) => L-Aspartyl-tRNA(Asn). L-Asparaginyl-tRNA(Asn) + L-Glutamate + Orthophosphate + ADP <=> L-Aspartyl-tRNA(Asn) + L-Glutamine + ATP + H2O (R04212, EC 6.3.5.6). Catalysed by aspartyl-tRNA(Asn)/glutamyl-tRNA(Gln) amidotransferase subunit A: gatA (KHQ32_04605); aspartyl-tRNA(Asn)/glutamyl-tRNA(Gln) amidotransferase subunit B: gatB (KHQ32_04600); aspartyl-tRNA(Asn)/glutamyl-tRNA(Gln) amidotransferase subunit C: gatC (KHQ32_04610).
L-Cysteine => L-Cysteinyl-tRNA(Cys). ATP + L-Cysteine + tRNA(Cys) <=> AMP + Diphosphate + L-Cysteinyl-tRNA(Cys) (R03650, EC 6.1.1.16). Catalysed by cysteinyl-tRNA synthetase: cysS (KHQ32_05925).
L-Glutamate => L-Glutamyl-tRNA(Gln). ATP + L-Glutamate + tRNA(Gln) <=> AMP + Diphosphate + L-Glutamyl-tRNA(Gln) (R03651, EC 6.1.1.24). Catalysed by nondiscriminating glutamyl-tRNA synthetase: KHQ32_05660.
Glutaminyl-tRNA => L-Glutamyl-tRNA(Gln). Glutaminyl-tRNA + L-Glutamate + Orthophosphate + ADP <=> L-Glutamyl-tRNA(Gln) + L-Glutamine + ATP + H2O (R03905, EC 6.3.5.7). Catalysed by aspartyl-tRNA(Asn)/glutamyl-tRNA(Gln) amidotransferase subunit A: gatA; aspartyl-tRNA(Asn)/glutamyl-tRNA(Gln) amidotransferase subunit B: gatB; aspartyl-tRNA(Asn)/glutamyl-tRNA(Gln) amidotransferase subunit C: gatC.
Glycine => Glycyl-tRNA(Gly). ATP + Glycine + tRNA(Gly) <=> AMP + Diphosphate + Glycyl-tRNA(Gly) (R03654, EC 6.1.1.14). Catalysed by glycyl-tRNA synthetase alpha chain: glyQ (KHQ32_02125); glycyl-tRNA synthetase beta chain: glyS (KHQ32_02130).
L-Histidine => L-Histidyl-tRNA(His). ATP + L-Histidine + tRNA(His) <=> AMP + Diphosphate + L-Histidyl-tRNA(His) (R03655, EC 6.1.1.21). Catalysed by histidyl-tRNA synthetase: hisS (KHQ32_02080).
L-Isoleucine => L-Isoleucyl-tRNA(Ile). ATP + L-Isoleucine + tRNA(Ile) <=> AMP + Diphosphate + L-Isoleucyl-tRNA(Ile) (R03656, EC 6.1.1.5). Catalysed by isoleucyl-tRNA synthetase: ileS (KHQ32_01760).
L-Leucine => L-Leucyl-tRNA. ATP + L-Leucine + tRNA(Leu) <=> AMP + Diphosphate + L-Leucyl-tRNA (R03657, EC 6.1.1.4). Catalysed by leucyl-tRNA synthetase: leuS (KHQ32_00240).
L-Lysine => L-Lysyl-tRNA. ATP + L-Lysine + tRNA(Lys) <=> AMP + Diphosphate + L-Lysyl-tRNA (R03658, EC 6.1.1.6). Catalysed by lysyl-tRNA synthetase, class II: lysS (KHQ32_01370).
L-Methionine => L-Methionyl-tRNA. ATP + L-Methionine + tRNA(Met) <=> AMP + Diphosphate + L-Methionyl-tRNA (R03659, EC 6.1.1.10). Catalysed by methionyl-tRNA synthetase: metG (KHQ32_01250).
L-Methionyl-tRNA + 10-Formyltetrahydrofolate <=> Tetrahydrofolate + N-Formylmethionyl-tRNA (R03940, EC 2.1.2.9). Catalysed by methionyl-tRNA formyltransferase: fmt (KHQ32_01830).
L-Phenylalanine => L-Phenylalanyl-tRNA(Phe). ATP + L-Phenylalanine + tRNA(Phe) <=> AMP + Diphosphate + L-Phenylalanyl-tRNA(Phe) (R03660, EC 6.1.1.20). Catalysed by phenylalanyl-tRNA synthetase alpha chain: pheS (KHQ32_05615); phenylalanyl-tRNA synthetase beta chain: pheT (KHQ32_05610).
L-Proline => L-Prolyl-tRNA(Pro). ATP + L-Proline + tRNA(Pro) <=> AMP + Diphosphate + L-Prolyl-tRNA(Pro) (R03661, EC 6.1.1.15). Catalysed by prolyl-tRNA synthetase: KHQ32_00720.
L-Serine => L-Seryl-tRNA(Ser). ATP + L-Serine + tRNA(Ser) <=> AMP + Diphosphate + L-Seryl-tRNA(Ser) (R03662, EC 6.1.1.11). Catalysed by seryl-tRNA synthetase: serS (KHQ32_06265).
L-Threonine => L-Threonyl-tRNA(Thr). ATP + L-Threonine + tRNA(Thr) <=> AMP + Diphosphate + L-Threonyl-tRNA(Thr) (R03663, EC 6.1.1.3). Catalysed by threonyl-tRNA synthetase: thrS (KHQ32_05125).
L-Tryptophan => L-Tryptophanyl-tRNA(Trp). ATP + L-Tryptophan + tRNA(Trp) <=> AMP + Diphosphate + L-Tryptophanyl-tRNA(Trp) (R03664, EC 6.1.1.2). Catalysed by tryptophanyl-tRNA synthetase: trpS (KHQ32_00430).
L-Valine => L-Valyl-tRNA(Val). ATP + L-Valine + tRNA(Val) <=> AMP + Diphosphate + L-Valyl-tRNA(Val) (R03665, EC 6.1.1.9). Catalysed by valyl-tRNA synthetase: KHQ32_05230.
L-Aspartate => L-Aspartyl-tRNA(Asp). tRNA(Asp) + L-Aspartate + ATP <=> L-Aspartyl-tRNA(Asp) + Diphosphate + AMP (R05577, EC 6.1.1.12). Catalysed by aspartyl-tRNA synthetase: aspS (KHQ32_02085).
L-Glutamate => L-Glutamyl-tRNA(Glu). tRNA(Glu) + L-Glutamate + ATP <=> L-Glutamyl-tRNA(Glu) + Diphosphate + AMP (R05578, EC 6.1.1.24). Catalysed by nondiscriminating glutamyl-tRNA synthetase: KHQ32_05660.
L-Serine => L-Seryl-tRNA(Sec). ATP + L-Serine + tRNA(Sec) <=> AMP + Diphosphate + L-Seryl-tRNA(Sec) (R08218, EC 6.1.1.11). Catalysed by seryl-tRNA synthetase: serS.

## Other genes on the map
KHQ32_01435: tRNA-Asp [K14221]
KHQ32_05015: tRNA-Asp [K14221]
KHQ32_01440: tRNA-Phe [K14231]

The pathway described above: Aminoacyl-tRNA biosynthesis - Weissella tructae W-1
KEGG pathway wtr00970
Class: Genetic Information Processing > Translation
